AGORA2 Escherichia coli MS 21 1: Glyoxylate and dicarboxylate metabolism
Organism: Escherichia coli MS 21 1
16 reactions and 36 genes.

reaction | equation | compartment | EC | gene rule | PMID
2H3OGL: 2-Hydroxy-3-oxoadipate glyoxylate-lyase (carboxylating) | 2-Hydroxy-3-oxoadipate + Carbon dioxide <-> 2-Oxoglutarate + glyoxylate + proton | cytosol | - | WP_001329868.1 or HMPREF9530_RS17145 | -
GLXCL: glyoxalate carboligase | 2 glyoxylate + proton -> 2-Hydroxy-3-oxopropanoate + Carbon dioxide | cytosol | 4.1.1.47 | HMPREF9530_RS02505 or WP_001571054.1 | -
HPYRI: hydroxypyruvate isomerase | 3-hydroxypyruvate <-> 2-Hydroxy-3-oxopropanoate | cytosol | 5.3.1.22 | WP_000943540.1 or HMPREF9530_RS02510 or HMPREF9530_RS00240 | -
TRSAR: tartronate semialdehyde reductase irreversible | 2-Hydroxy-3-oxopropanoate + proton + Nicotinamide adenine dinucleotide - reduced -> D-glycerate + Nicotinamide adenine dinucleotide | cytosol | - | (HMPREF9530_RS02515 or WP_000765837.1 or HMPREF9530_RS12490 or WP_001303675.1) or (WP_001303675.1 or HMPREF9530_RS12490 or HMPREF9530_RS02515 or WP_000765837.1) | -
GLYCK2: Glycerate Kinase | ATP + D-glycerate -> D-Glycerate 2-phosphate + ADP + proton | cytosol | 2.7.1.165, 2.7.1.31 | HMPREF9530_RS03280 | -
TRSARry: tartronate semialdehyde reductase, NADP | 2-Hydroxy-3-oxopropanoate + proton + Nicotinamide adenine dinucleotide phosphate - reduced <-> D-glycerate + Nicotinamide adenine dinucleotide phosphate | cytosol | 1.1.1.60 | (HMPREF9530_RS02515 or WP_000765837.1 or HMPREF9530_RS12490 or WP_001303675.1) or (HMPREF9530_RS12490 or WP_001303675.1 or HMPREF9530_RS02515 or WP_000765837.1) | -
GLXO1: Glyoxylate Oxidase | glyoxylate + Water + Nicotinamide adenine dinucleotide -> 2 proton + Nicotinamide adenine dinucleotide - reduced + oxalate(2-) | cytosol | - | WP_000153502.1 or WP_000183976.1 or WP_000997838.1 or WP_000115972.1 | -
GLXS: Glyoxylate synthase, reversible | Coenzyme A + proton + L-malate <-> Acetyl-CoA + glyoxylate + Water | cytosol | 2.3.3.9 | 749527.3.4273_44.peg | -
FDH: Formate Dehydrogenase | Formate + Nicotinamide adenine dinucleotide -> Carbon dioxide + Nicotinamide adenine dinucleotide - reduced | cytosol | 1.2.1.2 | HMPREF9530_RS08155 or (HMPREF9530_RS08140 or HMPREF9530_RS08145) or HMPREF9530_RS08150 or HMPREF9530_RS04115 or (HMPREF9530_RS10910 or HMPREF9530_RS10905) or HMPREF9530_RS10895 or HMPREF9530_RS10900 or HMPREF9530_RS10915 | -
GCALDDr: Glycolaldehyde dehydrogenase | glycolaldehyde + Water + Nicotinamide adenine dinucleotide <-> glycolate + 2 proton + Nicotinamide adenine dinucleotide - reduced | cytosol | 1.2.1.21 | HMPREF9530_RS07900 | -
LCARS: lacaldehyde reductase (S-propane-1,2-diol forming) | proton + (S)-lactaldehyde + Nicotinamide adenine dinucleotide - reduced <-> (S)-propane-1,2-diol + Nicotinamide adenine dinucleotide | cytosol | 1.1.1.77 | (HMPREF9530_RS19350 or WP_001571828.1) or (WP_001571828.1 or HMPREF9530_RS19350) | -
PGLYCP: Phosphoglycolate Phosphatase | 2-phosphonatoglycolate(3-) + Water -> glycolate + hydrogenphosphate | cytosol | 3.1.3.18 | HMPREF9530_RS15265 or WP_001031735.1 | -
TARCGLYLi: (R,R)-tartrate carboxy-lyase (D-glycerate-forming), irreversible | proton + L-tartrate -> Carbon dioxide + D-glycerate | cytosol | - | HMPREF9530_RS09160 and HMPREF9530_RS09160 | -
TARTD: L(+)-tartrate dehydratase | L-tartrate -> Water + Oxaloacetate | cytosol | 4.2.1.32 | HMPREF9530_RS14790 or HMPREF9530_RS14785 | -
TARTRDH: tartrate dehydrogenase | Nicotinamide adenine dinucleotide + L-tartrate <-> proton + Nicotinamide adenine dinucleotide - reduced + Oxaloglycolate | cytosol | 1.1.1.93 | (HMPREF9530_RS09160 and HMPREF9530_RS09160) or (HMPREF9530_RS09160 or WP_000978487.1) | -
TARTRDH2: meso-Tartaric acid:NAD+ oxidoreductase | Nicotinamide adenine dinucleotide + meso-Tartrate <-> proton + Nicotinamide adenine dinucleotide - reduced + Oxaloglycolate | cytosol | 1.1.1.93 | (HMPREF9530_RS09160 and HMPREF9530_RS09160) or (HMPREF9530_RS09160 or WP_000978487.1) | -